One subsystem of Model Exported from COBRA Toolbox (hongzhonglu/yeast_GEM_multi_omics_analysis), a genome-scale metabolic model of Saccharomyces cerevisiae S288C: 45 reactions and 15 genes.

1. reduced glutathione via ABC system
   ATP + glutathione + H2O -> ADP + glutathione + H+ + phosphate  (cytoplasm)
   Genes: YCF1

2. glutathione transport
   glutathione (s_0750) <-> glutathione (s_0753)  (cytoplasm)
   Genes: YCF1 or BPT1

3. glycogen vacuolar 'transport' via autophagy
   glycogen (s_0773) -> glycogen (s_0774)  (cytoplasm)

4. L-asparagine transport
   H+ (s_0802) + L-asparagine (s_0969) -> H+ (s_0794) + L-asparagine (s_0972)  (cytoplasm)
   Genes: AVT1

5. L-cystine transport
   H+ (s_0802) + L-cystine (s_0985) -> H+ (s_0794) + L-cystine (s_0984)  (cytoplasm)
   Genes: ERS1

6. L-glutamine transport
   H+ (s_0802) + L-glutamine (s_0999) -> H+ (s_0794) + L-glutamine (s_1002)  (cytoplasm)
   Genes: AVT1

7. putrescine transport
   H+ (s_0802) + putrescine (s_1389) <-> H+ (s_0794) + putrescine (s_1391)  (cytoplasm)
   Genes: TPO1 or TPO4

8. spermidine transport
   H+ (s_0802) + spermidine (s_1439) <-> H+ (s_0794) + spermidine (s_1441)  (cytoplasm)
   Genes: TPO1 or TPO4

9. spermine transport
   H+ (s_0802) + spermine (s_1442) <-> H+ (s_0794) + spermine (s_1444)  (cytoplasm)
   Genes: TPO2 or TPO1 or TPO4 or TPO3

10. glucose transport, vacuolar
   D-glucose (s_0563) <-> D-glucose (s_0566)  (cytoplasm)
   Genes: VVS1

11. H+ diffusion
   H+ (s_0794) <-> H+ (s_0802)  (cytoplasm)

12. trehalose vacuolar transport
   trehalose (s_1520) <-> trehalose (s_1522)  (cytoplasm)

13. water diffusion
   H2O (s_0803) <-> H2O (s_0810)  (cytoplasm)

14. Probable vacuolar amino acid transporter YPQ3 (PQ-loop repeat-containing protein 3) (Protein RTC2) (Restriction of telomere capping protein 2)
   L-arginine (s_0968) <-> L-arginine (s_0965)  (cytoplasm)
   Genes: RTC2 or YPQ2
   Note: added after new annotation (PR #142)

15. Probable vacuolar amino acid transporter YPQ3 (PQ-loop repeat-containing protein 3) (Protein RTC2) (Restriction of telomere capping protein 2)
   L-histidine (s_1009) <-> L-histidine (s_1006)  (cytoplasm)
   Genes: RTC2 or YPQ2
   Note: added after new annotation (PR #142)

16. Probable vacuolar amino acid transporter YPQ3 (PQ-loop repeat-containing protein 3) (Protein RTC2) (Restriction of telomere capping protein 2)
   L-lysine (s_1028) <-> L-lysine (s_1025)  (cytoplasm)
   Genes: RTC2 or YPQ2
   Note: added after new annotation (PR #142)

17. Vacuolar cation-chloride cotransporter 1 (Vacuolar homolog of CCC family protein 1)
   sodium (s_3775) + potassium (s_3776) + chloride (s_3777) <-> potassium (s_1373) + sodium (s_1437) + chloride (s_3778)  (cytoplasm)
   Genes: VHC1
   Note: added after new annotation (PR #142)

18. Probable metabolite transport protein YBR241C
   D-fructose (s_0553) <-> D-fructose (s_3779)  (cytoplasm)
   Genes: VVS1
   Note: added after new annotation (PR #142)

19. Probable metabolite transport protein YBR241C
   D-galactose (s_0558) <-> D-galactose (s_3780)  (cytoplasm)
   Genes: VVS1
   Note: added after new annotation (PR #142)

20. Calcium-transporting ATPase 2 (EC 3.6.3.8) (Vacuolar Ca(2+)-ATPase)
   H2O + Ca(2+) + ATP -> H+ + phosphate + Ca(2+) + ADP  (cytoplasm)
   Genes: PMC1
   Note: added after new annotation (PR #142)

21. L-alanyl-L-glutamate transport in via proton symport
   H+ (s_0794) + Ala-Glu (s_4038) <-> H+ (s_0802) + Ala-Glu (s_4039)  (cytoplasm)

22. Ala-Thr transport via proton symport
   H+ (s_0794) + Ala-Thr (s_4041) <-> H+ (s_0802) + Ala-Thr (s_4042)  (cytoplasm)
   Note: added after the Biolog update (PR #149); Ala-Thr_N Source

23. Gly-Met transport via proton symport
   H+ (s_0794) + Gly-Met (s_4086) <-> H+ (s_0802) + Gly-Met (s_4087)  (cytoplasm)

24. Gly-Gln transport via proton symport
   H+ (s_0794) + Gly-Gln (s_4057) <-> H+ (s_0802) + Gly-Gln (s_4058)  (cytoplasm)

25. Ala-Gln transport via proton symport
   H+ (s_0794) + Ala-Gln (s_4035) <-> H+ (s_0802) + Ala-Gln (s_4036)  (cytoplasm)

26. Ala-His transport via proton symport
   H+ (s_0794) + Ala-His (s_4051) <-> H+ (s_0802) + Ala-His (s_4052)  (cytoplasm)

27. ala-L-asp-L transport via proton symport
   H+ (s_0794) + Ala-Asp (s_4120) <-> H+ (s_0802) + Ala-Asp (s_4121)  (cytoplasm)

28. Gly-Glu transport via proton symport (cytosol to vacuole)
   H+ (s_0794) + Gly-Glu (s_4060) <-> H+ (s_0802) + Gly-Glu (s_4061)  (cytoplasm)
   Note: added after the Biolog update (PR #149); Gly-Glu_N Source

29. L-methionine transport, vacuoluar
   L-methionine (s_1029) <-> L-methionine (s_3758)  (cytoplasm)
   Note: added after the Biolog update (PR #149); L-methionine_N Source

30. L-threonine transport, vacuoluar
   L-threonine (s_1045) <-> L-threonine (s_4043)  (cytoplasm)
   Note: added after the Biolog update (PR #149); L-threonine_N Source

31. Met-Ala transport via proton symport (cytosol to vacuole)
   H+ (s_0794) + Met-Ala (s_4144) <-> H+ (s_0802) + Met-Ala (s_3757)  (cytoplasm)
   Note: added after the Biolog update (PR #149); Met-Ala_N Source

32. Ala-Leu transport via proton symport (cytosol to vacuole)
   H+ (s_0794) + Ala-Leu (s_4169) <-> H+ (s_0802) + Ala-Leu (s_3840)  (cytoplasm)
   Note: added after the Biolog update (PR #149); Ala-Leu_N Source

33. L-alanylglycine transport via proton antiport
   H+ (s_0794) + Ala-Gly (s_4171) <-> H+ (s_0802) + Ala-Gly (s_3838)  (cytoplasm)

34. Gly-Asn transport via proton symport
   H+ (s_0794) + Gly-Asn (s_4054) <-> H+ (s_0802) + Gly-Asn (s_4055)  (cytoplasm)
   Note: added after the Biolog update (PR #149); Gly-Asn_N Source

35. L-alanine transport in via proton symport
   H+ (s_0794) + L-alanine (s_0955) <-> H+ (s_0802) + L-alanine (s_3759)  (cytoplasm)

36. Glycine transport (vacuole)
   H+ (s_0794) + L-glycine (s_1003) <-> H+ (s_0802) + L-glycine (s_3839)  (cytoplasm)

37. ATP transport
   ATP (s_0434) + ADP (s_3883) <-> ADP (s_0394) + ATP (s_3881)  (cytoplasm)

38. D-mannose 6-phosphate transport
   D-mannose 6-phosphate (s_0574) <-> D-mannose 6-phosphate (s_3898)  (cytoplasm)

39. polyphosphate transport, v-c
   H+ (s_0802) + polyphosphate (s_4290) <-> H+ (s_0794) + polyphosphate (s_4018)  (cytoplasm)
   Note: Volatile esters and polyphosphate curation (PR #337)

40. L-isoleucine transport
   L-isoleucine (s_1019) <-> L-isoleucine (s_1016)  (cytoplasm)
   Genes: ATG22

41. L-isoleucine transport
   H+ (s_0802) + L-isoleucine (s_1016) -> H+ (s_0794) + L-isoleucine (s_1019)  (cytoplasm)
   Genes: AVT1

42. L-leucine transport, vacuoluar
   L-leucine (s_1024) <-> L-leucine (s_1021)  (cytoplasm)
   Genes: ATG22

43. L-leucine transport, vacuoluar
   H+ (s_0802) + L-leucine (s_1021) -> H+ (s_0794) + L-leucine (s_1024)  (cytoplasm)
   Genes: AVT1

44. L-tyrosine transport
   L-tyrosine (s_1055) <-> L-tyrosine (s_1051)  (cytoplasm)
   Genes: ATG22

45. L-tyrosine transport
   H+ (s_0802) + L-tyrosine (s_1051) -> H+ (s_0794) + L-tyrosine (s_1055)  (cytoplasm)
   Genes: VBA2 or AVT1

Genes: YCF1, BPT1, AVT1, ERS1, ATG22, VBA2, TPO1, TPO4, TPO2, TPO3, VVS1, RTC2, YPQ2, VHC1, PMC1

Subsystem: Transport [c, v]